Model Exported from COBRA Toolbox (emilpaulitz/PCM): MetaCyc:assimilatory sulfate reduction IV
Organism: an organism or community that the file does not name
3 reactions and 7 genes.

reaction | equation | compartment | EC | gene rule | PMID
ATPSL_h: ATP sulfurylase | Adenosine 5-triphosphate + Sulfate + H+, proton → Diphosphate, Pyrophosphate + Adenosine 5-phosphosulfate | chloroplast | 2.7.7.4 | ATTul_0_3G31980 or ATTul_0_4G22260 or ATTul_0_5G42660 | -
R00509: ATP:adenylylsulfate 3'-phosphotransferase | Adenosine 5-triphosphate + 3 H+, proton + Adenosine 5-phosphosulfate → Adenosine 5-diphosphate + 3'-Phosphoadenylyl sulfate | chloroplast | 2.7.1.25 | At2g14750 or At4g39940 or At5g67520 | -
SO3R_h: SO3 reductase | 7 H+, proton + Sulfite + 6 Reduced ferredoxin → 3 H2O, water + 6 Oxidized ferredoxin + Hydrosulfide | chloroplast | 1.8.7.1 | ATTul_0_5G13360 | -

Genes: ATTul_0_3G31980, ATTul_0_4G22260, ATTul_0_5G42660, ATTul_0_5G13360, At2g14750, At4g39940, At5g67520